Retinol metabolism in Agrobacterium tumefaciens (strain C58 / ATCC 33970)
Subsystem of Path2Models BMID000000140765, a genome-scale metabolic model of Agrobacterium tumefaciens (strain C58 / ATCC 33970). It holds 2 reactions and 6 genes.
The model assigns no subsystems; reactions are grouped by the KEGG pathway of their KEGG reaction, so a group may be only a fragment of its pathway. Arrows are two-way because the pipeline did not curate directions.

1. retinol:NAD+ oxidoreductase, EC 1.1.1.1, 1.1.1.105
   H(+) + NADH(2-) + retinal <=> all-trans-retinol + NAD(+)  (intracellular)
   Genes: adhP [Atu0626] or ATU_RS07835 [Atu1595] or ATU_RS08185 [Atu1670] or ATU_RS10500 [Atu2151] or ATU_RS20075 [Atu4289] or ATU_RS25055 [Atu5240]

2. retinol: NADP+ oxidoreductase, EC 1.1.1.-, 1.1.1.105, 1.1.1.300
   H(+) + retinal + NADPH <=> all-trans-retinol + NADP(+)  (intracellular)
   Genes: adhP [Atu0626] or ATU_RS07835 [Atu1595] or ATU_RS08185 [Atu1670] or ATU_RS10500 [Atu2151] or ATU_RS20075 [Atu4289] or ATU_RS25055 [Atu5240]

Genes: adhP, ATU_RS07835, ATU_RS08185, ATU_RS10500, ATU_RS20075, ATU_RS25055